Lactobacillus plantarum strain Nizo2776 (Tjmoutinho/Lactobacillus), a genome-scale metabolic model of Lactiplantibacillus plantarum: subsystems with one or two reactions
The model file names no subsystems; reactions are grouped by the subsystem or pathway that their identifiers have in BiGG, VMH, KEGG or MetaCyc, so a group may be only a fragment of its pathway.

Limonene and pinene degradation
1. trans-2-Methyl-5-isopropylhexa-2,5-dienal dehydrogenase, EC 1.2.1.-
   H2O + NAD + trans-2-Methyl-5-isopropylhexa-2,5-dienal ⇌ NADH + 2 H+ + trans-2-Methyl-5-isopropylhexa-2,5-dienoic acid  (cytosol)
   Genes: 1590_._210_._peg_._2515
2. cis-2-Methyl-5-isopropylhexa-2,5-dienal dehydrogenase, EC 1.2.1.-
   H2O + NAD + cis-2-Methyl-5-isopropylhexa-2,5-dienal ⇌ NADH + 2 H+ + cis-2-Methyl-5-isopropylhexa-2,5-dienoic acid  (cytosol)
   Genes: 1590_._210_._peg_._2515

S-adenosyl-L-methionine cycle I
1. S-ribosylhomocysteine lyase, EC 4.4.1.21
   S-Ribosylhomocysteine → Homocysteine + 4-5-dihydroxy-2-3-pentanedione  (cytosol)
   Genes: 1590_._210_._peg_._684

superpathway of purines degradation in plants
1. Guanosine aminohydrolase, EC 3.5.4.15
   H2O + H+ + Guanosine ⇌ NH3 + Xanthosine  (cytosol)
   Genes: 1590_._210_._peg_._2502

homospermidine biosynthesis
1. Spermidine:putrescine 4-aminobutyltransferase (propane-1,3-diamine-forming), EC 2.5.1.44, 2.5.1.45
   Putrescine + Spermidine ⇌ 1,3-Propanediamine + Homospermidine  (cytosol)
   Genes: 1590_._210_._peg_._827

(aminomethyl)phosphonate degradation
1. diphosphate phosphohydrolase, EC 3.6.1.1
   H2O + PPi → 2 Phosphate + H+  (cytosol)
   Genes: 1590_._210_._peg_._2282

Tropane, piperidine and pyridine alkaloid biosynthesis
1. Putrescine:putrescine 4-aminobutyltransferase (ammonia-forming), EC 2.5.1.44
   2 Putrescine ⇌ NH3 + Homospermidine  (cytosol)
   Genes: 1590_._210_._peg_._827

Taurine and hypotaurine metabolism
1. ATP:acetate phosphotransferase, EC 2.7.2.1, 2.7.2.15
   ATP + Acetate ⇌ ADP + Acetylphosphate  (cytosol)
   Genes: 1590_._210_._peg_._2160 or 1590_._210_._peg_._2258 or 1590_._210_._peg_._2662
2. acetyl-CoA:phosphate acetyltransferase, EC 2.3.1.8
   Phosphate + Acetyl-CoA ⇌ CoA + Acetylphosphate  (cytosol)
   Genes: 1590_._210_._peg_._1863

2-deoxy-D-glucose 6-phosphate degradation
1. 2-deoxy-D-gluconate 3-dehydrogenase, EC 1.1.1.125
   NAD + 2-Deoxy-D-gluconate ⇌ NADH + H+ + 3-Dehydro-2-deoxy-D-gluconate  (cytosol)
   Genes: 1590_._210_._peg_._1357

Inositol phosphate metabolism
1. 1D-myo-Inositol 1-phosphate phosphohydrolase, EC 3.1.3.25
   H2O + Inositol 1-phosphate → Phosphate + L-Inositol  (cytosol)
   Genes: 1590_._210_._peg_._2826
2. 1D-myo-Inositol 4-phosphate phosphohydrolase, EC 3.1.3.25
   H2O + Inositol 4-phosphate → Phosphate + L-Inositol  (cytosol)
   Genes: 1590_._210_._peg_._2826

pyruvate fermentation to opines
1. N-(D-1-carboxyethyl)-beta-alanine:NAD+ oxidoreductase (beta-alanine-forming), EC 1.5.1.26
   H2O + NAD + beta-Alanopine ⇌ NADH + Pyruvate + H+ + beta-Alanine  (cytosol)
   Genes: 1590_._210_._peg_._2308

L-proline biosynthesis II (from arginine)
1. L-Citrulline N5-carbamoyldihydrolase, EC 3.5.1.20
   H2O + 2 H+ + Citrulline ⇌ CO2 + NH3 + Ornithine  (cytosol)
   Genes: 1590_._210_._peg_._1474 or 1590_._210_._peg_._2488 or 1590_._210_._peg_._2516

poly(ribitol phosphate) wall teichoic acid biosynthesis I (B. subtilis)
1. UDP-N-acetyl-D-mannosamine:N-acetyl-beta-D-glucosaminyldiphosphoundecaprenol beta-1,4-N-acetylmannosaminyltransferase, EC 2.4.1.187
   UDP-N-acetyl-D-mannosamine + Undecaprenyl diphospho N-acetyl-glucosamine ⇌ UDP + N-Acetyl-beta-D-mannosaminyl-1,4-N-acetyl-D- glucosaminyldiphosphoundecaprenol  (cytosol)
   Genes: 1590_._210_._peg_._923

fructan biosynthesis
1. sucrose:sucrose 1'-beta-D-fructosyltransferase, EC 2.4.1.99
   2 Sucrose ⇌ D-Glucose + 1F-beta-D-Fructosylsucrose  (cytosol)
   Genes: 1590_._210_._peg_._2448 or 1590_._210_._peg_._922

glycerol degradation I
1. glycerol transport in/out via diffusion reversible
   Glycerol [cytosol] ⇌ Glycerol [extracellular]
   Genes: 1590_._210_._peg_._1283 or 1590_._210_._peg_._1509 or 1590_._210_._peg_._1566 or 1590_._210_._peg_._2564 or 1590_._210_._peg_._2565 or 1590_._210_._peg_._3196

citrate lyase activation
1. ATP:3'-dephospho-CoA 5-triphosphoribosyltransferase, EC 2.4.2.52, 2.7.8.25
   ATP + Dephospho-CoA ⇌ Adenine + 2'-(5''-triphosphoribosyl)-3'-dephospho-CoA  (cytosol)
   Genes: 1590_._210_._peg_._1042

Clavulanic acid biosynthesis
1. rxn03762, EC 2.5.1.66
   L-Arginine + Glyceraldehyde3-phosphate ⇌ Phosphate + H+ + L-N2-(2-Carboxyethyl)arginine  (cytosol)
   Genes: 1590_._210_._peg_._1030 or 1590_._210_._peg_._2810

Synthesis and degradation of ketone bodies
1. acetyl-CoA:acetoacetyl-CoA C-acetyltransferase (thioester-hydrolysing, carboxymethyl-forming), EC 2.3.3.10, 4.1.3.5
   H2O + Acetyl-CoA + Acetoacetyl-CoA → CoA + H+ + HMG-CoA  (cytosol)
   Genes: 1590_._210_._peg_._317

Arachidonic acid metabolism
1. Glutathione: 15-HPETE oxidoreductase, EC 1.11.1.9
   2 GSH + 15(S)-HPETE ⇌ H2O + Oxidized glutathione + 15(S)-HETE  (cytosol)
   Genes: 1590_._210_._peg_._1758
2. Glutathione: 5-HPETE oxidoreductase, EC 1.11.1.9
   2 GSH + 5(S)-HPETE ⇌ H2O + Oxidized glutathione + 5-HETE  (cytosol)
   Genes: 1590_._210_._peg_._1758

Ether lipid metabolism
1. rxn07261, EC 2.7.8.1
   CMP + 2 H+ + Plasmenylethanolamine ⇌ CDPethanolamine + 1-Alkenyl-2-acylglycerol  (cytosol)
   Genes: 1590_._210_._peg_._2872
2. CDPethanolamine:1-alkyl-2-acylglycerol ethanolaminephosphotransferase, EC 2.7.8.1
   CDPethanolamine + 1-Alkyl-2-acylglycerol ⇌ CMP + 2 H+ + 1-Alkyl-2-acylglycerophosphoethanolamine  (cytosol)
   Genes: 1590_._210_._peg_._2872

Lipoic acid metabolism
1. ATP:lipoate adenylyltransferase, EC 2.7.7.63
   ATP + Lipoate ⇌ PPi + Lipoyl-AMP  (cytosol)
   Genes: 1590_._210_._peg_._3092 or 1590_._210_._peg_._833

succinoglycan biosynthesis
1. UDP galactose:undecaprenyl-phosphate galactose phosphotransferase, EC 2.7.8.6
   UDP-galactose + Undecaprenylphosphate ⇌ UMP + alpha-D-Galactosyl-diphosphoundecaprenol  (cytosol)
   Genes: 1590_._210_._peg_._3242

Polycyclic aromatic hydrocarbon degradation
1. rxn03921, EC 1.2.1.-
   H2O + NAD + 1-Hydroxy-2-naphthaldehyde ⇌ NADH + 2 H+ + 1-Hydroxy-2-naphthoate  (cytosol)
   Genes: 1590_._210_._peg_._2515
2. 2-formylbenzoate:NAD+ oxidoreductase, EC 1.2.1.78
   H2O + NAD + o-Formylbenzoic acid ⇌ NADH + 2 H+ + Phthalate  (cytosol)
   Genes: 1590_._210_._peg_._2515

Chloroalkane and chloroalkene degradation
1. trans-3-Chloro-2-propene-1-ol:NAD+ oxidoreductase, EC 1.1.1.1
   NAD + trans-3-Chloro-2-propene-1-ol ⇌ NADH + H+ + 3-Chloroallyl aldehyde  (cytosol)
   Genes: 1590_._210_._peg_._108 or 1590_._210_._peg_._2522 or 1590_._210_._peg_._2539 or 1590_._210_._peg_._2695 or 1590_._210_._peg_._2996
2. cis-3-Chloro-2-propene-1-ol:NAD+ oxidoreductase, EC 1.1.1.1
   NAD + cis-3-Chloro-2-propene-1-ol ⇌ NADH + H+ + cis-3-Chloroallyl aldehyde  (cytosol)
   Genes: 1590_._210_._peg_._108 or 1590_._210_._peg_._2522 or 1590_._210_._peg_._2539 or 1590_._210_._peg_._2695 or 1590_._210_._peg_._2996

Flavone and flavonol biosynthesis
1. S-Adenosyl-L-methionine:5,7,4'-trihydroxyflavone 4'-O-methyltransferase, EC 2.1.1.75
   S-Adenosyl-L-methionine + Apigenin ⇌ S-Adenosyl-homocysteine + H+ + Acacetin  (cytosol)
   Genes: 1590_._210_._peg_._2659 or 1590_._210_._peg_._478

Butanoate metabolism
1. (R)-Acetoin racemase, EC 5.1.2.4
   ACTN ⇌ (S)-Acetoin  (cytosol)
   Genes: 1590_._210_._peg_._68

rubber biosynthesis
1. Farnesyl diphosphate:Isopentenyl diphosphate farnesyl cistransferase, EC 2.5.1.-
   Isopentenyldiphosphate + Farnesyldiphosphate → PPi + H+ + trans,trans,cis-Geranylgeranyl diphosphate  (cytosol)
   Genes: 1590_._210_._peg_._332

Nitrogen metabolism
1. nitrite:NADP+ oxidoreductase, EC 1.7.1.2, 1.7.1.3
   H2O + NADP + Nitrite ⇌ NADPH + H+ + Nitrate  (cytosol)
   Genes: 1590_._210_._peg_._2576

sophoraflavanone G biosynthesis
1. dimethylallyl-diphosphate:leachianone-G 2''-dimethylallyltransferase, EC 2.5.1.71
   DMAPP + Leachianone G ⇌ PPi + H+ + Sophoraflavanone G  (cytosol)
   Genes: 1590_._210_._peg_._29

glycerol degradation V
1. Phosphoenolpyruvate:glycerone phosphotransferase, EC 2.7.1.121
   Phosphoenolpyruvate + Glycerone ⇌ Pyruvate + Glycerone-phosphate  (cytosol)
   Genes: 1590_._210_._peg_._1565 or 1590_._210_._peg_._1565 or 1590_._210_._peg_._1564 or (1590_._210_._peg_._1562 or 1590_._210_._peg_._1563)

Fatty Acid Degradation
1. primary_alcohol:NAD+ oxidoreductase, EC 1.1.1.1, 1.1.1.71
   NAD + 1-Alcohol ⇌ NADH + H+ + RCHO  (cytosol)
   Genes: 1590_._210_._peg_._108 or 1590_._210_._peg_._2522 or 1590_._210_._peg_._2539 or 1590_._210_._peg_._2695 or 1590_._210_._peg_._2996
2. Acetyl-CoA:acetyl-CoA C-acetyltransferase, EC 2.3.1.9
   2 Acetyl-CoA → CoA + Acetoacetyl-CoA  (cytosol)

heterolactic fermentation
1. rxn11040, EC 1.1.1.343, 1.1.1.44
   NAD + 6-Phospho-D-gluconate ⇌ NADH + CO2 + D-Ribulose5-phosphate  (cytosol)
   Genes: 1590_._210_._peg_._1165 or 1590_._210_._peg_._1901

ATP biosynthesis
1. F(1)-ATPase, EC 3.6.3.14, 7.1.2.2
   ADP [cytosol] + Phosphate [cytosol] + 4 H+ [extracellular] ⇌ H2O [cytosol] + ATP [cytosol] + 3 H+ [cytosol]
   Genes: 1590_._210_._peg_._1031 and 1590_._210_._peg_._1032 and 1590_._210_._peg_._1033 and 1590_._210_._peg_._1034

D-Alanine metabolism
1. alanine racemase, EC 5.1.1.1
   L-Alanine ⇌ D-Alanine  (cytosol)
   Genes: 1590_._210_._peg_._2822 or (1590_._210_._peg_._1916 or 1590_._210_._peg_._1917)
2. D-AlanineD-Alanine ligase (ADP-forming), EC 6.3.2.4
   ATP + 2 D-Alanine → ADP + Phosphate + H+ + Ala-Ala  (cytosol)

Lipopolysaccharide biosynthesis
1. CTP:3-deoxy-D-manno-octulosonate cytidylyltransferase, EC 2.7.7.38
   CTP + KDO → PPi + H+ + CMP-KDO  (cytosol)
   Genes: 1590_._210_._peg_._333

superpathway of methylglyoxal degradation
1. D-lactate dehydrogenase, EC 1.1.-.-, 1.1.2.4, 1.1.5.-
   D-Lactate + Ubiquinone-8 → Pyruvate + Ubiquinol-8  (cytosol)
   Genes: 1590_._210_._peg_._157 or 1590_._210_._peg_._326

aerobic respiration I (cytochrome c)
1. dihydronicotinamide adenine dinucleotide-coenzyme Q reductase, EC 1.6.5.2, 1.6.5.3, 1.6.5.9
   NADH + H+ + Ubiquinone-8 → NAD + Ubiquinol-8  (cytosol)
   Genes: 1590_._210_._peg_._2261

dibenzothiophene desulfurization
1. 2'-hydroxybiphenyl-2-sulfinate sulfohydrolase, EC 3.13.1.3
   H2O + 2'-Hydroxybiphenyl-2-sulfinate ⇌ Sulfite + 2-Biphenylol  (cytosol)
   Genes: 1590_._210_._peg_._1569

lactose degradation II
1. 3-Ketolactose galactohydrolase, EC 3.2.1.23
   H2O + 3-Ketolactose ⇌ beta-D-Glucose + 3-Keto-beta-D-galactose  (cytosol)
   Genes: 1590_._210_._peg_._1308

Carotenoid biosynthesis
1. violaxanthin-neoxanthin isomerase (epoxide-opening), EC 5.3.99.9
   Violaxanthin ⇌ Neoxanthin  (cytosol)
   Genes: 1590_._210_._peg_._3126 or 1590_._210_._peg_._897
2. violaxanthin-neoxanthin isomerase (epoxide-opening), EC 5.3.99.9
   9'-cis-Neoxanthin ⇌ 9-cis-Violaxanthin  (cytosol)
   Genes: 1590_._210_._peg_._3126 or 1590_._210_._peg_._897

Cyanoamino acid metabolism
1. (Z)-phenylacetaldehyde-oxime hydro-lyase, EC 4.99.1.7
   (Z)-Phenylacetaldehyde oxime ⇌ H2O + Benzyl cyanide  (cytosol)
   Genes: 1590_._210_._peg_._2822

ophiobolin F biosynthesis
1. geranylgeranyl-diphosphate:isopentenyl-diphosphate transtransferase, EC 2.5.1.81
   Isopentenyldiphosphate + Geranylgeranyl diphosphate → PPi + H+ + pendp  (cytosol)
   Genes: (1590_._210_._peg_._1392 or 1590_._210_._peg_._2769) or 1590_._210_._peg_._1391

Metabolism of xenobiotics by cytochrome P450
1. Trichloroethanol:NAD+ oxidoreductase, EC 1.1.1.1
   NADH + H+ + Chloral hydrate ⇌ H2O + NAD + Trichloroethanol  (cytosol)
   Genes: 1590_._210_._peg_._108 or 1590_._210_._peg_._2522 or 1590_._210_._peg_._2539 or 1590_._210_._peg_._2695 or 1590_._210_._peg_._2996

Ascorbate and aldarate metabolism
1. rxn07493, EC 2.7.7.-, 2.7.7.69
   Phosphate + H+ + GDP-L-galactose ⇌ GDP + L-Galactose 1-phosphate  (cytosol)
   Genes: 1590_._210_._peg_._2312

Glycosphingolipid biosynthesis - ganglio series
1. CMP-N-acetylneuraminate:alpha-N-acetylneuraminyl-2,3-beta-D-galactoside alpha-2,8-N-acetylneuraminyltransferase, EC 2.4.99.8
   CMP-N-acetylneuraminate + GM3 ⇌ CMP + H+ + GD3  (cytosol)
   Genes: 1590_._210_._peg_._50
2. D-Galactosyl-N-acetyl-D-galactosaminyl-(N-acetylneuraminyl)-D- galactosyl-D-glucosylceramide galactohydrolase, EC 3.2.1.23
   H2O + GM1 ⇌ Galactose + GM2  (cytosol)
   Genes: 1590_._210_._peg_._1308

Benzoate degradation
1. 4-Carboxymuconolactone carboxy-lyase, EC 4.1.1.44
   H+ + 4-Carboxymuconolactone → CO2 + 3-oxoadipate-enol-lactone  (cytosol)
   Genes: 1590_._210_._peg_._861
2. 4-hydroxybenzoate,NADPH:oxygen oxidoreductase (1-hydroxylating, decarboxylating), EC 1.14.13.64
   H2O + NADP + CO2 + Quinol → NADPH + O2 + 2 H+ + 4-Hydroxybenzoate  (cytosol)

L-methionine salvage from L-homocysteine
1. S-methylmethionine homocysteine transmethylase, EC 2.1.1.10
   Homocysteine + S-Methyl-L-methionine ⇌ 2 L-Methionine + H+  (cytosol)
   Genes: 1590_._210_._peg_._2716

Zeatin biosynthesis
1. 2-Isopentenyl-diphosphate:ATP delta2-isopentenyltransferase, EC 2.5.1.-, 2.5.1.112
   ATP + DMAPP ⇌ PPi + H+ + Isopentenyl-ATP  (cytosol)
   Genes: 1590_._210_._peg_._3160
2. 2-Isopentenyl-diphosphate:ADP delta2-isopentenyltransferase, EC 2.5.1.-, 2.5.1.112
   ADP + DMAPP ⇌ PPi + H+ + Isopentenyl-ADP  (cytosol)
   Genes: 1590_._210_._peg_._3160

L-lysine biosynthesis V
1. rxn04658, EC 1.2.1.-
   NADPH + H+ + N2-Acetyl-L-aminoadipyl-delta-phosphate → NADP + Phosphate + N2-Acetyl-L-aminoadipate semialdehyde  (cytosol)
   Genes: 1590_._210_._peg_._2515

Sesquiterpenoid and triterpenoid biosynthesis
1. (2E,6E)-farnesyl-diphosphate lyase [(3E,6E)-alpha-farnesene-forming], EC 4.2.3.46
   Farnesyldiphosphate ⇌ PPi + H+ + alpha-Farnesene  (cytosol)
   Genes: 1590_._210_._peg_._1057

superpathway of cytosolic glycolysis (plants), pyruvate dehydrogenase and TCA cycle
1. 2-Oxoglutarate dehydrogenase complex, EC 1.2.1.M9, 1.2.4.2, 1.8.1.4
   NAD + CoA + 2-Oxoglutarate ⇌ NADH + CO2 + Succinyl-CoA  (cytosol)
   Genes: 1590_._210_._peg_._487

Drug metabolism - other enzymes
1. 5-fluorouridine monophosphate:diphosphate phospho-alpha-D-ribosyl-transferase, EC 2.4.2.10
   PRPP + 5-FU ⇌ PPi + 5-Fluorouridine monophosphate  (cytosol)
   Genes: 1590_._210_._peg_._3083
2. 5'-deoxy-5-fluorocytidine aminohydrolase, EC 3.5.4.5
   H2O + H+ + 5'-Deoxy-5-fluorocytidine ⇌ NH3 + Doxifluridine  (cytosol)
   Genes: 1590_._210_._peg_._47

Styrene degradation
1. AMID5, EC 3.5.1.4
   H2O + Acrylamide → NH3 + Acrylate  (cytosol)
   Genes: 1590_._210_._peg_._2019

C5-Branched dibasic acid metabolism
1. methyloxaloacetate carboxy-lyase (2-oxobutanoate-forming), EC 4.1.1.3
   CO2 + 2-Oxobutyrate ⇌ H+ + Methyloxaloacetate  (cytosol)
   Genes: 1590_._210_._peg_._1207

Tyrosine metabolism
1. 4-Hydroxyphenylpyruvate:oxygen oxidoreductase (decarboxylating), EC 1.2.3.13
   O2 + 2 p-hydroxyphenylpyruvate ⇌ 2 CO2 + 2 4-Hydroxyphenylacetate  (cytosol)
   Genes: 1590_._210_._peg_._176 or 1590_._210_._peg_._178 or 1590_._210_._peg_._179 or 1590_._210_._peg_._823
2. 3,4-Dihydroxyphenylethyleneglycol:NAD+ oxidoreductase, EC 1.1.1.1
   NAD + 3,4-Dihydroxyphenylethyleneglycol ⇌ NADH + H+ + 3,4-Dihydroxymandelaldehyde  (cytosol)
   Genes: 1590_._210_._peg_._108 or 1590_._210_._peg_._2522 or 1590_._210_._peg_._2539 or 1590_._210_._peg_._2695 or 1590_._210_._peg_._2996

sedoheptulose bisphosphate bypass
1. ATP:Sedoheptulose 7-phosphate 1-phosphotransferase, EC 2.7.1.11
   ATP + Sedoheptulose7-phosphate ⇌ ADP + H+ + Sedoheptulose 1,7-bisphosphate  (cytosol)
   Genes: 1590_._210_._peg_._2335 or (1590_._210_._peg_._2052 or 1590_._210_._peg_._724)

pentose phosphate pathway (oxidative branch) I
1. D-glucose-6-phosphate:NADP+ 1-oxidoreductase, EC 1.1.1.363, 1.1.1.49
   NADP + D-glucose-6-phosphate ⇌ NADPH + H+ + 6-phospho-D-glucono-1-5-lactone  (cytosol)
   Genes: 1590_._210_._peg_._3049

superpathway of pentose and pentitol degradation
1. D-Arabinonate hydro-lyase, EC 4.2.1.5
   D-Arabinonate ⇌ H2O + 2-Dehydro-3-deoxy-D-xylonate  (cytosol)
   Genes: 1590_._210_._peg_._1539 or 1590_._210_._peg_._2733

L-isoleucine degradation I
1. (S)-3-methyl-2-oxopentanoate:NAD+ 2-oxidoreductase (CoA-methylbutanoylating), EC 1.2.1.-, 1.2.1.25
   NAD + CoA + 3MOP → NADH + CO2 + 2-Methylbutyryl-CoA  (cytosol)

glycine betaine biosynthesis IV (from glycine)
1. S-adenosyl-L-methionine:N,N-dimethylglycine N-methyltransferase, EC 2.1.1.-, 2.1.1.157, 2.1.1.161
   S-Adenosyl-homocysteine + H+ + BET → S-Adenosyl-L-methionine + Dimethylglycine  (cytosol)
2. S-adenosyl-L-methionine:sarcosine N-methyltransferase, EC 2.1.1.-, 2.1.1.156, 2.1.1.157
   S-Adenosyl-homocysteine + H+ + Dimethylglycine → S-Adenosyl-L-methionine + Sarcosine  (cytosol)

L-leucine degradation I
1. 4-methyl-2-oxopentanoate:NAD+ oxidoreductase (CoA-mehtylpropanoylating), EC 1.2.1.25
   NAD + CoA + 4MOP → NADH + CO2 + Isovaleryl-CoA  (cytosol)

superpathway of ergosterol biosynthesis I
1. Squalene synthase, EC 2.5.1.21
   NADP + 2 PPi + H+ + Supraene → NADPH + 2 Farnesyldiphosphate  (cytosol)

enterobacterial common antigen biosynthesis
1. UDP-N-acetyl-D-glucosamine:undecaprenyl-phosphate N-acetyl-D-glucosamine phosphotransferase, EC 2.7.8.33
   UDP-N-acetylglucosamine + Undecaprenylphosphate → UMP + Undecaprenyl diphospho N-acetyl-glucosamine  (cytosol)